seed:Calvin-Benson cycle/Glyceraldehyde3P to Ribulose15BP in Pseudomonas putida KT2440
Subsystem of Pseudomonas putida KT2440 (brsynth/rptools), a genome-scale metabolic model of Pseudomonas putida KT2440. It holds 5 reactions and 5 genes.

1. R243773E7, EC 5.1.3.1
   D-ribulose 5-phosphate <=> D-xylulose 5-phosphate  (cytoplasm)
   Genes: Q88QS3_PSEPK

2. RAFECFB27, EC 4.1.2.13
   D-fructose 1,6-bisphosphate <=> D-glyceraldehyde 3-phosphate + dihydroxyacetone phosphate  (cytoplasm)
   Genes: Q88D67_PSEPK

3. R95BAE1CE, EC 1.2.1.12, 1.2.1.59
   H(+) + NADH + 3-phospho-D-glyceroyl phosphate <=> D-glyceraldehyde 3-phosphate + NAD(+) + phosphate  (cytoplasm)
   Genes: Q88P44_PSEPK

4. R9FED80B1, EC 5.3.1.1
   D-glyceraldehyde 3-phosphate <=> dihydroxyacetone phosphate  (cytoplasm)
   Genes: TPIS_PSEPK

5. RFDE90BF1, EC 2.7.2.3
   3-phospho-D-glycerate + ATP <=> 3-phospho-D-glyceroyl phosphate + ADP  (cytoplasm)
   Genes: PGK_PSEPK